C_beijerinckii_791 (DriesClose/Validation-PaRMMoSaHN): phosphopantothenate biosynthesis I
Organism: an organism or community that the file does not name
6 reactions and 3 genes.

1. 2-dehydropantoate formaldehyde-lyase (3-methyl-2-oxobutanoate-forming) (rxn00905_c0), EC 2.1.2.11
   Formaldehyde + 3-Methyl-2-oxobutanoate => 2-Dehydropantoate  (cytosol)
   Genes: HFBJIN_13620

2. 5,10-Methylenetetrahydrofolate:3-methyl-2-oxobutanoate hydroxymethyltransferase (rxn00912_c0), EC 2.1.2.11
   H2O + 5-10-Methylenetetrahydrofolate + 3-Methyl-2-oxobutanoate <=> Tetrahydrofolate + 2-Dehydropantoate  (cytosol)
   Genes: HFBJIN_13620

3. (R)-Pantoate:beta-alanine ligase (AMP-forming) (rxn01791_c0), EC 6.3.2.1
   ATP + beta-Alanine + Pantoate => PPi + 2 H+ + AMP + PAN  (cytosol)
   Genes: HFBJIN_13615

4. ATP:pantothenate 4'-phosphotransferase (rxn12510_c0), EC 2.7.1.33
   ATP + PAN => H+ + ADP + 4-phosphopantothenate  (cytosol)
   Genes: HFBJIN_00615

5. ATP:pantothenate 4'-phosphotransferase (rxn02128_c0), EC 2.7.1.33
   ATP + Pantetheine => H+ + ADP + Phosphopantetheine  (cytosol)
   Genes: HFBJIN_00615

6. ATP:pantothenate 4'-phosphotransferase (rxn03047_c0), EC 2.7.1.33
   ATP + N-Pantothenoylcysteine => H+ + ADP + (R)-4'-Phosphopantothenoyl-L-cysteine  (cytosol)
   Genes: HFBJIN_00615